Nicotinate and nicotinamide metabolism in Leeuwenhoekiella blandensis MED217
Subsystem of Flavobacterium_sp._MED217_SEED_model (yw595/SEED), a genome-scale metabolic model of Leeuwenhoekiella blandensis MED217. It holds 11 reactions and 13 genes.
The model file names no subsystems; reactions are grouped by the subsystem or pathway that their identifiers have in BiGG, VMH, KEGG or MetaCyc, so a group may be only a fragment of its pathway.

reaction | equation | compartment | EC | gene rule | PMID
ATP:NAD+ 2'-phosphotransferase | ATP + NAD ⇌ NADP + ADP | cytosol | 2.7.1.23 | peg.919 | -
Nicotinate D-ribonucleotide:pyrophosphate phosphoribosyltransferase | PPi + Nicotinate ribonucleotide ⇌ H+ + PRPP + Niacin | cytosol | 2.4.2.11 | peg.479 | -
Nicotinate-nucleotide:pyrophosphate phosphoribosyltransferase | 2 H+ + PRPP + Quinolinate → CO2 + PPi + Nicotinate ribonucleotide | cytosol | 2.4.2.19 | peg.3472 | -
Nicotinate D-ribonucleotide phosphohydrolase | H2O + Nicotinate ribonucleotide → Phosphate + H+ + Nicotinate D-ribonucleoside | cytosol | 3.1.3.5 | (peg.2826 and peg.2827) or (peg.2363 and peg.2367) | -
Nicotinate D-ribonucleoside:orthophosphate ribosyltransferase | Phosphate + Nicotinate D-ribonucleoside ⇌ Niacin + Ribose 1-phosphate | cytosol | 2.4.2.1 | (peg.889) or (peg.2451) | -
N-Ribosylnicotinamide:orthophosphate ribosyltransferase | Phosphate + N-Ribosylnicotinamide ⇌ Nicotinamide + Ribose 1-phosphate | cytosol | 2.4.2.1 | (peg.889) or (peg.2451) | -
Nicotinamide amidohydrolase | H2O + Nicotinamide → NH3 + Niacin | cytosol | 3.5.1.19, 3.5.1.4 | peg.481 | -
ATP:nicotinamide-nucleotide adenylyltransferase | ATP + Nicotinate ribonucleotide ⇌ PPi + Deamido-NAD | cytosol | 2.7.7.18 | peg.68 | -
Deamino-NAD+:ammonia ligase (AMP-forming) | ATP + NH3 + Deamido-NAD → NAD + PPi + AMP | cytosol | 6.3.1.5, 6.3.5.1 | peg.842 | -
ATP:N-ribosylnicotinamide 5'-phosphotransferase | ATP + N-Ribosylnicotinamide ⇌ ADP + Nicotinamide ribonucleotide | cytosol | 2.7.1.22 | peg.178 | -
Nicotinamide ribonucleotide phosphohydrolase | H2O + Nicotinamide ribonucleotide → Phosphate + H+ + N-Ribosylnicotinamide | cytosol | 3.1.3.5 | (peg.2826 and peg.2827) or (peg.2363 and peg.2367) | -